HB (cumbof/muODE): pyruvate fermentation to butanol II (engineered)
Organism: an organism or community that the file does not name
43 reactions and 6 genes.

- CoA + 3-Oxoadipyl-CoA => Acetyl-CoA + Succinyl-CoA in the cytosol. Succinyl-CoA:acetyl-CoA C-acyltransferase (EC 2.3.1.16, 2.3.1.9), encoded by DS996842_1_126 or DS996842_1_127.
- 2 Acetyl-CoA <=> CoA + Acetoacetyl-CoA in the cytosol. Acetyl-CoA:acetyl-CoA C-acetyltransferase (EC 2.3.1.16, 2.3.1.9), encoded by DS996842_1_126 or DS996842_1_127.
- NAD + (S)-3-Hydroxybutyryl-CoA <=> H+ + NADH + Acetoacetyl-CoA in the cytosol. (S)-3-Hydroxybutanoyl-CoA:NAD+ oxidoreductase (EC 1.1.1.35), encoded by DS996842_1_131.
- Acetyl-CoA + Propionyl-CoA <=> CoA + 2-Methylacetoacetyl-CoA in the cytosol. acetyl-CoA:propanoyl-CoA 2-C-acetyltransferase (EC 2.3.1.16, 2.3.1.9), encoded by DS996842_1_126 or DS996842_1_127.
- Acetyl-CoA + Butyryl-CoA <=> CoA + 3-Oxohexanoyl-CoA in the cytosol. butanoyl-CoA:acetyl-CoA C-butanoyltransferase (EC 2.3.1.16, 2.3.1.9), encoded by DS996842_1_126 or DS996842_1_127.
- NAD + (S)-Hydroxyhexanoyl-CoA <=> H+ + NADH + 3-Oxohexanoyl-CoA in the cytosol. (S)-Hydroxyhexanoyl-CoA:NAD+ oxidoreductase (EC 1.1.1.35), encoded by DS996842_1_131.
- Acetyl-CoA + Octanoyl-CoA <=> CoA + 3-Oxodecanoyl-CoA in the cytosol. Octanoyl-CoA:acetyl-CoA C-acyltransferase (EC 2.3.1.16, 2.3.1.9), encoded by DS996842_1_126 or DS996842_1_127.
- NAD + (S)-Hydroxydecanoyl-CoA <=> H+ + NADH + 3-Oxodecanoyl-CoA in the cytosol. (S)-Hydroxydecanoyl-CoA:NAD+ oxidoreductase (EC 1.1.1.35), encoded by DS996842_1_131.
- Acetyl-CoA + Myristoyl-CoA <=> CoA + 3-Oxopalmitoyl-CoA in the cytosol. myristoyl-CoA:acetylCoA C-myristoyltransferase (EC 2.3.1.16, 2.3.1.9), encoded by DS996842_1_126 or DS996842_1_127.
- NAD + (S)-3-Hydroxyhexadecanoyl-CoA <=> H+ + NADH + 3-Oxopalmitoyl-CoA in the cytosol. (S)-3-Hydroxyhexadecanoyl-CoA:NAD+ oxidoreductase (EC 1.1.1.35), encoded by DS996842_1_131.
- Acetyl-CoA + Decanoyl-CoA <=> CoA + 3-Oxododecanoyl-CoA in the cytosol. Decanoyl-CoA:acetyl-CoA C-acyltransferase (EC 2.3.1.16, 2.3.1.9), encoded by DS996842_1_126 or DS996842_1_127.
- NAD + (S)-3-Hydroxydodecanoyl-CoA <=> H+ + NADH + 3-Oxododecanoyl-CoA in the cytosol. (S)-3-Hydroxydodecanoyl-CoA:NAD+ oxidoreductase (EC 1.1.1.35), encoded by DS996842_1_131.
- Acetyl-CoA + Hexanoyl-CoA <=> CoA + 3-Oxooctanoyl-CoA in the cytosol. Hexanoyl-CoA:acetyl-CoA C-acyltransferase (EC 2.3.1.16, 2.3.1.9), encoded by DS996842_1_126 or DS996842_1_127.
- NAD + (S)-Hydroxyoctanoyl-CoA <=> H+ + NADH + 3-Oxooctanoyl-CoA in the cytosol. (S)-Hydroxyoctanoyl-CoA:NAD+ oxidoreductase (EC 1.1.1.35), encoded by DS996842_1_131.
- CoA + Benzoyl acetyl-CoA <=> H+ + Acetyl-CoA + Benzoyl-CoA in the cytosol. rxn03796 (EC 2.3.1.16, 2.3.1.9), encoded by DS996842_1_126 or DS996842_1_127.
- Acetyl-CoA + Acyl-CoA <=> CoA + 3-Oxoacyl-CoA in the cytosol. Acyl-CoA:acetyl-CoA C-acyltransferase (EC 2.3.1.16, 2.3.1.9), encoded by DS996842_1_126 or DS996842_1_127.
- NAD + (S)-3-Hydroxyacyl-CoA <=> H+ + NADH + 3-Oxoacyl-CoA in the cytosol. (3S)-3-Hydroxyacyl-CoA:NAD+ oxidoreductase (EC 1.1.1.35), encoded by DS996842_1_131.
- Acetyl-CoA + Lauroyl-CoA <=> CoA + 3-Oxotetradecanoyl-CoA in the cytosol. Lauroyl-CoA:acetyl-CoA C-acyltransferase (EC 2.3.1.16, 2.3.1.9), encoded by DS996842_1_126 or DS996842_1_127.
- H+ + NADH + 3-Oxotetradecanoyl-CoA => NAD + (S)-3-Hydroxytetradecanoyl-CoA in the cytosol. (S)-3-Hydroxytetradecanoyl-CoA:NAD+ oxidoreductase (EC 1.1.1.35), encoded by DS996842_1_131.
- Acetyl-CoA + OPC6-CoA <=> CoA + 3-Oxo-OPC8-CoA in the cytosol. rxn07681 (EC 2.3.1.16, 2.3.1.9), encoded by DS996842_1_126 or DS996842_1_127.
- NAD + 3-Hydroxy-OPC8-CoA <=> H+ + NADH + 3-Oxo-OPC8-CoA in the cytosol. rxn07680 (EC 1.1.1.35), encoded by DS996842_1_131.
- Acetyl-CoA + OPC4-CoA <=> CoA + 3-Oxo-OPC6-CoA in the cytosol. rxn07685 (EC 2.3.1.16, 2.3.1.9), encoded by DS996842_1_126 or DS996842_1_127.
- NAD + 3-Hydroxy-OPC6-CoA <=> H+ + NADH + 3-Oxo-OPC6-CoA in the cytosol. rxn07684 (EC 1.1.1.35), encoded by DS996842_1_131.
- Acetyl-CoA + (+)-7-Isojasmonic acid CoA <=> CoA + 3-Oxo-OPC4-CoA in the cytosol. rxn07689 (EC 2.3.1.16, 2.3.1.9), encoded by DS996842_1_126 or DS996842_1_127.
- NAD + 3-Hydroxy-OPC4-CoA <=> H+ + NADH + 3-Oxo-OPC4-CoA in the cytosol. rxn07688 (EC 1.1.1.35), encoded by DS996842_1_131.
- Acetyl-CoA + (4Z,7Z,10Z,13Z,16Z,19Z)-Docosahexaenoyl-CoA <=> CoA + (6Z,9Z,12Z,15Z,18Z,21Z)-3-Oxotetracosahexa-6,9,12,15,18,21-enoyl-CoA in the cytosol. rxn07727 (EC 2.3.1.16, 2.3.1.9), encoded by DS996842_1_126 or DS996842_1_127.
- Acetyl-CoA + (4Z,7Z,10Z,13Z,16Z)-Docosapentaenoyl-CoA <=> CoA + (6Z,9Z,12Z,15Z,18Z)-3-Oxotetracosapenta-6,9,12,15,18-enoyl-CoA in the cytosol. rxn07743 (EC 2.3.1.16, 2.3.1.9), encoded by DS996842_1_126 or DS996842_1_127.
- CoA + 7-Methyl-3-oxo-6-octenoyl-CoA <=> Acetyl-CoA + 5-Methylhex-4-enoyl-CoA in the cytosol. 7-methyl-3-oxo-6-octenoyl-CoA:acetyl-CoA C-acyltransferase (EC 2.3.1.16, 2.3.1.9), encoded by DS996842_1_126 or DS996842_1_127.
- CoA + 5-Methyl-3-oxo-4-hexenoyl-CoA <=> H+ + Acetyl-CoA + Dimethylacryloyl-CoA in the cytosol. 3-methylcrotonyl-CoA:acetyl-CoA C-acyltransferase (EC 2.3.1.16, 2.3.1.9), encoded by DS996842_1_126 or DS996842_1_127.
- (S)-3-Hydroxybutyryl-CoA <=> H2O + Crotonyl-CoA in the cytosol. (S)-3-Hydroxybutanoyl-CoA hydro-lyase (EC 4.2.1.55), encoded by DS996842_1_132.
- (R)-3-Hydroxybutanoyl-CoA <=> H2O + Crotonyl-CoA in the cytosol. (3R)-3-Hydroxybutanoyl-CoA hydro-lyase (EC 4.2.1.55), encoded by DS996842_1_132.
- H2O + H+ + Crotonyl-CoA <=> 3-Hydroxybutanoyl-CoA in the cytosol. rxn03874 (EC 4.2.1.55), encoded by DS996842_1_132.
- H+ + NADH + Butanal <=> NAD + n-Butanol in the cytosol. rxn02527 (EC 1.1.1.-), encoded by DS996841_1_333 or DS996846_1_111.
- NAD + 3alpha,7alpha,24-Trihydroxy-5beta-cholestanoyl-CoA <=> H+ + NADH + 3alpha,7alpha-Dihydroxy-5beta-24-oxocholestanoyl-CoA in the cytosol. 3alpha,7alpha,24-trihydroxy-5beta-cholestanoyl-CoA:NAD+ oxidoreductase (EC 1.1.1.35), encoded by DS996842_1_131.
- CoA + 3alpha,7alpha-Dihydroxy-5beta-24-oxocholestanoyl-CoA => Propionyl-CoA + Chenodeoxyglycocholoyl-CoA in the cytosol. acetyl-CoA C-acyltransferase, putative / 3-ketoacyl-CoA thiolase, putative (EC 2.3.1.16, 2.3.1.9), encoded by DS996842_1_126 or DS996842_1_127.
- NAD + 3alpha,7alpha,12alpha,24-Tetrahydroxy-5beta-cholestanoyl-CoA <=> H+ + NADH + 3alpha,7alpha,12alpha-Trihydroxy-5beta-24-oxocholestanoyl-CoA in the cytosol. 3alpha,7alpha,12alpha,24-tetrahydroxy-5beta-cholestanoyl-CoA:NAD+ oxidoreductase (EC 1.1.1.35), encoded by DS996842_1_131.
- NAD + (24R,25R)-3alpha,7alpha,12alpha,24-Tetrahydroxy-5beta-cholestan-26- oyl-CoA <=> H+ + NADH + 3alpha,7alpha,12alpha-Trihydroxy-5beta-24-oxocholestanoyl-CoA in the cytosol. 3alpha,7alpha,12alpha,24-tetrahydroxy-5beta-cholestanoyl-CoA:NAD+ oxidoreductase (EC 1.1.1.35), encoded by DS996842_1_131.
- NAD + (Hydroxymethylphenyl)succinyl-CoA <=> H+ + NADH + Benzoylsuccinyl-CoA in the cytosol. (3S)-3-Hydroxyacyl-CoA:NAD+ oxidoreductase (EC 1.1.1.35), encoded by DS996842_1_131.
- H+ + NADH + 3-Oxoadipyl-CoA => NAD + (3S)-3-Hydroxyadipyl-CoA in the cytosol. (S)-3-hydroxyacyl-CoA:NAD+ oxidoreductase (EC 1.1.1.35), encoded by DS996842_1_131.
- NAD + 3-Hydroxy-5-methylhex-4-enoyl-CoA <=> H+ + NADH + 5-Methyl-3-oxo-4-hexenoyl-CoA in the cytosol. 3-hydroxy-5-methylhex-4-enoyl-CoA:NAD+ oxidoreductase (EC 1.1.1.35), encoded by DS996842_1_131.
- NAD + (S)-3-Hydroxyoctadecanoyl-CoA => H+ + NADH + 3-Oxostearoyl-CoA in the cytosol. 3-hydroxyacyl-CoA dehydrogenase (3-oxooctadecanoyl-CoA) (EC 1.1.1.35), encoded by DS996842_1_131.
- CoA + 3-Oxostearoyl-CoA => H+ + Acetyl-CoA + Palmitoyl-CoA in the cytosol. 3-ketoacyl-CoA thiolase (EC 2.3.1.16, 2.3.1.9), encoded by DS996842_1_126 or DS996842_1_127.
- NAD + (2R)-3-hydroxy-2-methylpropanoate <=> H+ + NADH + (2S)-2-methyl-3-oxopropanoate in the cytosol. 3-Hydroxy-2-methylpropanoate:NAD+ oxidoreductase (EC 1.1.1.35), encoded by DS996842_1_131.